One subsystem of 180_genome (pavan-kumar-s/community_modelling), a genome-scale metabolic model of an organism or community that the file does not name: 5 reactions and 1 gene.

- H+ + O2 + strcoa => H2O2 + (2E)-Octadecenoyl-CoA in the cytosol. acyl-CoA oxidase (octadecanoyl-CoA), peroxisomal (EC 1.3.3.6), encoded by NODE_1_789821_790867.
- O2 + Palmitoyl-CoA => H2O2 + (2E)-Hexadecenoyl-CoA in the cytosol. acyl-CoA oxidase (hexadecanoyl-CoA), peroxisomal (EC 1.3.3.6), encoded by NODE_1_789821_790867.
- O2 + Myristoyl-CoA => H2O2 + (2E)-Tetradecenoyl-CoA in the cytosol. acyl-CoA oxidase (EC 1.3.3.6), encoded by NODE_1_789821_790867.
- O2 + Lauroyl-CoA => H2O2 + (2E)-Dodecenoyl-CoA in the cytosol. acyl-CoA oxidase (dodecanoyl-CoA), peroxisomal (EC 1.3.3.6), encoded by NODE_1_789821_790867.
- O2 + Decanoyl-CoA => H2O2 + (2E)-Decenoyl-CoA in the cytosol. acyl-CoA oxidase (decanoyl-CoA), peroxisomal (EC 1.3.3.6), encoded by NODE_1_789821_790867.

Subsystem: fatty acid beta-oxidation V (unsaturated, odd number, di-isomerase-dependent)